Alternate Carbon Metabolism in Syntrophus aciditrophicus SB
Subsystem of KBase model GCF_000013405.1, a genome-scale metabolic model of Syntrophus aciditrophicus SB. It holds 3 reactions and 2 genes.
The model file names no subsystems; reactions are grouped by the subsystem or pathway that their identifiers have in BiGG, VMH, KEGG or MetaCyc, so a group may be only a fragment of its pathway.

1. Acetyl-CoA:maltose O-acetyltransferase (rxn01133_c0), EC 2.3.1.79
   Acetyl-CoA + Maltose => CoA + Acetyl-maltose  (cytosol)
   Genes: SYN_RS12275
   KEGG R06251

2. Amylomaltase (maltohexaose) (rxn08129_c0), EC 2.4.1.25
   Maltose + Maltohexaose <=> D-Glucose + Maltoheptaose  (cytosol)
   Genes: SYN_RS13120

3. UDP-N-acetyl-D-glucosamine pyrophosphohydrolase (periplasm) (rxn09341_c0), EC 3.6.1.45
   2 H+ + UMP + N-Acetyl-D-glucosamine1-phosphate => H2O + UDP-N-acetylglucosamine  (cytosol)